Pyrimidine synthesis in an organism or community that the file does not name
Subsystem of Tepidimicrobiaceae_MAG_06_testmultiplegenomes (TheMEMOLab/SalmonMicrobialGenomeAtlas_SMGA), a genome-scale metabolic model of an organism or community that the file does not name. It holds 17 reactions and 4 genes.

- 2 ATP + L-glutamine + H2O + Bicarbonate -> 2 ADP + Carbamoyl phosphate + L-glutamate + 2 H+ + phosphate in the cytosol. Carbamoyl-Phosphate Synthase (Glutamine-Hydrolysing) (EC 6.3.5.5), encoded by Tepidimicrobiaceae_MAG_06__testmultiplegenomes.RAST.CDS.1193.
- ATP + L-glutamine + H2O + UTP -> ADP + CTP + L-glutamate + 2 H+ + phosphate in the cytosol. CTP Synthase (Glutamine) (EC 6.3.4.2), encoded by Tepidimicrobiaceae_MAG_06__testmultiplegenomes.RAST.CDS.1193.
- ATP + Uridine -> ADP + H+ + UMP in the cytosol. Uridine Kinase (ATP:Uridine) (EC 2.7.1.213, 2.7.1.48), encoded by Tepidimicrobiaceae_MAG_06__testmultiplegenomes.RAST.CDS.217.
- Cytidine + dCTP -> CMP + dCDP + H+ in the cytosol. cytidine kinase (dCTP:Cytidine), encoded by Tepidimicrobiaceae_MAG_06__testmultiplegenomes.RAST.CDS.917 or Tepidimicrobiaceae_MAG_06__testmultiplegenomes.RAST.CDS.217.
- Cytidine + dUTP -> CMP + dUDP + H+ in the cytosol. cytidine kinase (dUTP:Cytidine), encoded by Tepidimicrobiaceae_MAG_06__testmultiplegenomes.RAST.CDS.917 or Tepidimicrobiaceae_MAG_06__testmultiplegenomes.RAST.CDS.217.
- Cytidine + dATP -> CMP + dADP + H+ in the cytosol. cytidine kinase (dATP:Cytidine), encoded by Tepidimicrobiaceae_MAG_06__testmultiplegenomes.RAST.CDS.917 or Tepidimicrobiaceae_MAG_06__testmultiplegenomes.RAST.CDS.217.
- Cytidine + dGTP -> CMP + dGDP + H+ in the cytosol. cytidine kinase (dGTP:Cytidine), encoded by Tepidimicrobiaceae_MAG_06__testmultiplegenomes.RAST.CDS.917 or Tepidimicrobiaceae_MAG_06__testmultiplegenomes.RAST.CDS.217.
- Cytidine + dTTP -> CMP + dTDP + H+ in the cytosol. cytidine kinase (dTTP:Cytidine), encoded by Tepidimicrobiaceae_MAG_06__testmultiplegenomes.RAST.CDS.917 or Tepidimicrobiaceae_MAG_06__testmultiplegenomes.RAST.CDS.217.
- GTP + Uridine -> GDP + H+ + UMP in the cytosol. uridine kinase (GTP:Uridine) (EC 2.7.1.48), encoded by Tepidimicrobiaceae_MAG_06__testmultiplegenomes.RAST.CDS.217.
- ITP(3-) + Uridine -> H+ + IDP(3-) + UMP in the cytosol. uridine kinase (ITP:Uridine) (EC 2.7.1.48), encoded by Tepidimicrobiaceae_MAG_06__testmultiplegenomes.RAST.CDS.217.
- Uridine + UTP -> H+ + UDP + UMP in the cytosol. uridine kinase (UTP:Uridine), encoded by Tepidimicrobiaceae_MAG_06__testmultiplegenomes.RAST.CDS.917 or Tepidimicrobiaceae_MAG_06__testmultiplegenomes.RAST.CDS.217.
- dCTP + Uridine -> dCDP + H+ + UMP in the cytosol. uridine kinase (dCTP:Uridine), encoded by Tepidimicrobiaceae_MAG_06__testmultiplegenomes.RAST.CDS.917 or Tepidimicrobiaceae_MAG_06__testmultiplegenomes.RAST.CDS.217.
- dUTP + Uridine -> dUDP + H+ + UMP in the cytosol. uridine kinase (dUTP:Uridine), encoded by Tepidimicrobiaceae_MAG_06__testmultiplegenomes.RAST.CDS.917 or Tepidimicrobiaceae_MAG_06__testmultiplegenomes.RAST.CDS.217.
- dATP + Uridine -> dADP + H+ + UMP in the cytosol. uridine kinase (dATP:Uridine), encoded by Tepidimicrobiaceae_MAG_06__testmultiplegenomes.RAST.CDS.917 or Tepidimicrobiaceae_MAG_06__testmultiplegenomes.RAST.CDS.217.
- dGTP + Uridine -> dGDP + H+ + UMP in the cytosol. uridine kinase (dGTP:Uridine), encoded by Tepidimicrobiaceae_MAG_06__testmultiplegenomes.RAST.CDS.917 or Tepidimicrobiaceae_MAG_06__testmultiplegenomes.RAST.CDS.217.
- dTTP + Uridine -> dTDP + H+ + UMP in the cytosol. uridine kinase (dTTP:Uridine), encoded by Tepidimicrobiaceae_MAG_06__testmultiplegenomes.RAST.CDS.917 or Tepidimicrobiaceae_MAG_06__testmultiplegenomes.RAST.CDS.217.
- alpha-D-Ribose 5-phosphate + uracil <-> H2O + Pseudouridine 5-phosphate in the cytosol. yUMP synthetase, encoded by Tepidimicrobiaceae_MAG_06__testmultiplegenomes.RAST.CDS.1865.

Genes: Tepidimicrobiaceae_MAG_06__testmultiplegenomes.RAST.CDS.1193, Tepidimicrobiaceae_MAG_06__testmultiplegenomes.RAST.CDS.217, Tepidimicrobiaceae_MAG_06__testmultiplegenomes.RAST.CDS.917, Tepidimicrobiaceae_MAG_06__testmultiplegenomes.RAST.CDS.1865